One subsystem of iMM904 (areias03/tmCOM), a genome-scale metabolic model of Saccharomyces cerevisiae S288C: 22 reactions and 29 genes.

reaction | equation | compartment | EC | gene rule | PMID
pyruvate dehydrogenase | CoA + NAD+ + Pyruvate → CO2 + Nicotinamide adenine dinucleotide reduced + Acetyl CoA | mitochondria | 1.2.4.1 | PDB1 and PDA1 and LPD1 and PDX1 and LAT1 | -
pyruvate dehydrogenase dihydrolipoamide dehydrogenase | NAD+ + Dihydrolipoamide → Nicotinamide adenine dinucleotide reduced + H + Lipoamide | mitochondria | 1.8.1.4 | KGD2 and LPD1 and KGD1 | -
hexokinase D fructoseATP | D Fructose + ATP → D Fructose 6 phosphate + H + ADP | cytosol | 2.7.1.1 | HXK1 or HXK2 | -
Glucose 6 phosphate isomerase | beta D glucose 6 phosphate ⇌ D Fructose 6 phosphate | cytosol | 5.3.1.9 | PGI1 | -
phosphofructokinase | D Fructose 6 phosphate + ATP → H + D Fructose 1 6 bisphosphate + ADP | cytosol | 2.7.1.11 | PFK1 and PFK2 | -
fructose bisphosphate aldolase | D Fructose 1 6 bisphosphate ⇌ Glyceraldehyde 3 phosphate + Dihydroxyacetone phosphate | cytosol | 4.1.2.13 | FBA1 | -
D Fructose 1 phosphate D glyceraldehyde 3 phosphate lyase | D Fructose 1 phosphate ⇌ D Glyceraldehyde + Dihydroxyacetone phosphate | cytosol | 4.1.2.13 | FBA1 | -
Sedoheptulose 1 7 bisphosphate D glyceraldehyde 3 phosphate lyase | Sedoheptulose 1 7 bisphosphate ⇌ D Erythrose 4 phosphate + Dihydroxyacetone phosphate | cytosol | 4.1.2.13 | FBA1 | -
triose phosphate isomerase | Dihydroxyacetone phosphate ⇌ Glyceraldehyde 3 phosphate | cytosol | 5.3.1.1 | TPI1 | -
glyceraldehyde 3 phosphate dehydrogenase | NAD+ + Glyceraldehyde 3 phosphate + Phosphate ⇌ H + 3 Phospho D glyceroyl phosphate + Nicotinamide adenine dinucleotide reduced | cytosol | 1.2.1.12 | TDH3 or TDH1 or TDH2 | -
Diphosphoglyceromutase | 3 Phospho D glyceroyl phosphate ⇌ H + 2 3 Disphospho D glycerate | cytosol | 5.4.2.4 | GPM1 | -
phosphoglycerate kinase | 3 Phospho D glycerate + ATP ⇌ 3 Phospho D glyceroyl phosphate + ADP | cytosol | 2.7.2.3 | PGK1 | -
glucose 6 phosphate isomerase | D Glucose 6 phosphate ⇌ D Fructose 6 phosphate | cytosol | 5.3.1.9 | PGI1 | -
hexokinase D glucoseATP | D Glucose + ATP → D Glucose 6 phosphate + H + ADP | cytosol | 2.7.1.1 | GLK1 or HXK1 or HXK2 | -
Glucose 6 phosphate isomerase | D Glucose 6 phosphate ⇌ beta D glucose 6 phosphate | cytosol | 5.3.1.9 | PGI1 | -
hexokinase D mannoseATP | D Mannose + ATP → H + D Mannose 6 phosphate + ADP | cytosol | 2.7.1.7 | HXK1 or HXK2 | -
Phosphofructokinase | ATP + D Tagatose 6 phosphate → D Tagatose 1 6 biphosphate + H + ADP | cytosol | 2.7.1.11 | PFK1 and PFK2 | -
phosphofructokinase s7p | Sedoheptulose 7 phosphate + ATP → H + ADP + Sedoheptulose 1 7 bisphosphate | cytosol | 2.7.1.11 | PFK1 and PFK2 | -
enolase | D Glycerate 2 phosphate ⇌ H2O + Phosphoenolpyruvate | cytosol | 4.2.1.11 | ENO1 or ENO2 or ERR3 or ERR1 or ERR2 | -
pyruvate kinase | H + Phosphoenolpyruvate + ADP → Pyruvate + ATP | cytosol | 2.7.1.40 | CDC19 or PYK2 | -
Glucokinase | D Glucose + ATP → H + beta D glucose 6 phosphate + ADP | cytosol | 2.7.1.2 | GLK1 | -
phosphoglycerate mutase | D Glycerate 2 phosphate ⇌ 3 Phospho D glycerate | cytosol | 5.4.2.1 | GPM2 or GPM1 or GPM3 | -

Genes: PDB1, PDA1, LPD1, PDX1, LAT1, FBA1, TDH3, TDH1, TDH2, KGD2, KGD1, PGI1, HXK1, HXK2, GLK1, PFK1, PFK2, ENO1, ENO2, ERR3, ERR1, ERR2, CDC19, PYK2, GPM1, TPI1, GPM2, GPM3, PGK1

Subsystem: GlycolysisGluconeogenesis